Cardiolipin Biosynthesis CL(15:0/18:0/19:0/i-20:0) (PW305467)

Organism: Mus musculus
Category: Metabolic
Propagated by homology from PW223492

Summary:
Cardiolipin (CL) is an important component of the inner mitochondrial membrane where it constitutes about 20% of the total lipid composition. It is essential for the optimal function of numerous enzymes that are involved in mitochondrial energy metabolism (Wikipedia). Cardiolipin biosynthesis occurs mainly in the mitochondria, but there also exists an alternative synthesis route for CDP-diacylglycerol that takes place in the endoplasmic reticulum. This second route may supplement this pathway. All membrane-localized enzymes are coloured dark green in the image. First, dihydroxyacetone phosphate (or glycerone phosphate) from glycolysis is used by the cytosolic enzyme glycerol-3-phosphate dehydrogenase [NAD(+)] to synthesize sn-glycerol 3-phosphate. Second, the mitochondrial outer membrane enzyme glycerol-3-phosphate acyltransferase esterifies an acyl-group to the sn-1 position of sn-glycerol 3-phosphate to form 1-acyl-sn-glycerol 3-phosphate (lysophosphatidic acid or LPA). Third, the enzyme 1-acyl-sn-glycerol-3-phosphate acyltransferase converts LPA into phosphatidic acid (PA or 1,2-diacyl-sn-glycerol 3-phosphate) by esterifying an acyl-group to the sn-2 position of the glycerol backbone. PA is then transferred to the inner mitochondrial membrane to continue cardiolipin synthesis. Fourth, magnesium-dependent phosphatidate cytidylyltransferase catalyzes the conversion of PA into CDP-diacylglycerol. Fifth, CDP-diacylglycerol--glycerol-3-phosphate 3-phosphatidyltransferase synthesizes phosphatidylglycerophosphate (PGP). Sixth, phosphatidylglycerophosphatase and protein-tyrosine phosphatase dephosphorylates PGP to form phosphatidylglycerol (PG). Last, cardiolipin synthase catalyzes the synthesis of cardiolipin by transferring a phosphatidyl group from a second CDP-diacylglycerol to PG. It requires a divalent metal cation cofactor.

Reactions among these elements:
1. Dihydroxyacetone phosphate + NADH => Glycerol 3-phosphate + NAD; catalysed by Glycerol-3-phosphate dehydrogenase [NAD(+)], cytoplasmic (Gpd1)
2. CDP-DG(15:0/15:0) + Glycerol 3-phosphate => PGP(15:0/15:0) + Cytidine monophosphate; catalysed by CDP-diacylglycerol--glycerol-3-phosphate 3-phosphatidyltransferase, mitochondrial

Proteins:
Glycerol-3-phosphate dehydrogenase [NAD(+)], cytoplasmic (Gpd1, P13707); Glycerol-3-phosphate dehydrogenase [NAD(+)], cytoplasmic (Gpd1, Q5DTS5); 1-Acyl-sn-glycerol-3-phosphate acyltransferase epsilon (Agpat5, Q9D1E8); 1-acyl-sn-glycerol-3-phosphate acyltransferase epsilon (Agpat5, Q8CGN6); Phosphatidate cytidylyltransferase 2 (Cds2, Q99L43); Phosphatidate cytidylyltransferase 2 (Cds2, Q6NSU1); CDP-diacylglycerol--glycerol-3-phosphate 3-phosphatidyltransferase, mitochondrial (Pgs1, Q8BHF7); CDP-diacylglycerol--glycerol-3-phosphate 3-phosphatidyltransferase, mitochondrial (Pgs1, Q8R4R7); Phosphatidylglycerophosphatase and protein-tyrosine phosphatase 1 (Ptpmt1, Q66GT5); Phosphatidylglycerophosphatase and protein-tyrosine phosphatase 1 (Ptpmt1, Q9D622); Glycerol-3-phosphate acyltransferase; Cardiolipin synthase

Genes in the diagram:
Gpam, Crls1

Metabolites:
CDP-DG(15:0/15:0); Coenzyme A; Cytidine monophosphate; Cytidine triphosphate; Dihydroxyacetone phosphate; Glycerol 3-phosphate; Hydrogen Ion; LysoPA(15:0/0:0); NAD; NADH; Oleoyl-CoA; PA(15:0/15:0); PG(16:0/16:0); PGP(15:0/15:0); Phosphate; Pyrophosphate; Tetradecanoyl-CoA ; Water